One subsystem of AGORA 1.03 Prevotella shahii JCM 12083, a genome-scale metabolic model of Prevotella shahii JCM 12083: 24 reactions and 24 genes.

reaction | equation | compartment | EC | gene rule | PMID
Enolase | D-Glycerate 2-phosphate <-> H2O + Phosphoenolpyruvate | cytosol | 4.2.1.11 | g.242275.CDS.1843 or g.242275.CDS.586 | -
Pyruvate Kinase | ADP + H+ + Phosphoenolpyruvate -> ATP + pyruvate | cytosol | 2.7.1.40 | g.242275.CDS.745 | -
Pyruvate,phosphate dikinase. | ATP + phosphate + pyruvate -> AMP + H+ + Phosphoenolpyruvate + Diphosphate | cytosol | 2.7.9.1 | g.242275.CDS.634 | -
phosphoenolpyruvate synthase | ATP + H2O + pyruvate -> AMP + 2 H+ + Phosphoenolpyruvate + phosphate | cytosol | 2.7.9.2 | g.242275.CDS.3071 | -
fructose-1-phosphate kinase | ATP + D-Fructose 1-phosphate -> ADP + D-Fructose 1,6-bisphosphate + H+ | cytosol | 2.7.1.56 | g.242275.CDS.880 | -
Fructose-Bisphosphate Aldolase | D-Fructose 1,6-bisphosphate <-> Dihydroxyacetone phosphate + Glyceraldehyde 3-phosphate | cytosol | 4.1.2.13 | g.242275.CDS.1370 or g.242275.CDS.1205 | -
Triose-Phosphate Isomerase | Dihydroxyacetone phosphate <-> Glyceraldehyde 3-phosphate | cytosol | 5.3.1.1 | g.242275.CDS.2585 | -
Glyceraldehyde-3-Phosphate Dehydrogenase | Glyceraldehyde 3-phosphate + NAD+ + phosphate <-> 3-Phospho-D-glyceroyl phosphate + H+ + NADH | cytosol | 1.2.1.12, 1.2.1.59 | g.242275.CDS.2551 | -
Diphosphoglyceromutase | 3-Phospho-D-glyceroyl phosphate <-> 2,3-bisphosphonato-D-glycerate(5-) + H+ | cytosol | 5.4.2.4 | g.242275.CDS.949 or g.242275.CDS.833 | -
Phosphoglycerate Kinase | 3-Phospho-D-glycerate + ATP <-> 3-Phospho-D-glyceroyl phosphate + ADP | cytosol | 2.7.2.3 | g.242275.CDS.577 | -
Fructose-Bisphosphatase | D-Fructose 1,6-bisphosphate + H2O -> D-Fructose 6-phosphate + phosphate | cytosol | 3.1.3.11 | g.242275.CDS.2869 | -
beta-D-Glucose 6-phosphate ketol-isomerase | beta-D-glucose 6-phosphate <-> D-Fructose 6-phosphate | cytosol | 5.3.1.9 | g.242275.CDS.1637 | -
Phosphofructokinase | ATP + D-Fructose 6-phosphate -> ADP + D-Fructose 1,6-bisphosphate + H+ | cytosol | 2.7.1.11 | g.242275.CDS.1687 or g.242275.CDS.1130 | -
Glucose-6-Phosphate Isomerase | D-Glucose 6-phosphate <-> D-Fructose 6-phosphate | cytosol | 5.3.1.9 | g.242275.CDS.1637 | -
aldose 1-epimerase (glucose), reversible | beta D-glucose <-> D-glucose | cytosol | - | g.242275.CDS.343 | -
Hexokinase (D-Glucose:ATP) | ATP + D-glucose -> ADP + D-Glucose 6-phosphate + H+ | cytosol | 2.7.1.1, 2.7.1.2 | g.242275.CDS.385 | -
alpha-D-Glucose 6-phosphate ketol-isomerase | D-Glucose 6-phosphate <-> beta-D-glucose 6-phosphate | cytosol | 5.1.3.15, 5.3.1.9 | g.242275.CDS.1637 | -
phosphoglucomutase | beta D-Glucose 1-phosphate <-> beta-D-glucose 6-phosphate | cytosol | - | g.242275.CDS.1552 or g.242275.CDS.1552 | -
Phosphoglucomutase | D-Glucose 1-phosphate <-> D-Glucose 6-phosphate | cytosol | 5.4.2.2, 5.4.2.5, 5.4.2.8 | g.242275.CDS.472 or g.242275.CDS.1552 | -
ATPD-glucose 6-phosphotransferase | ATP + beta D-glucose -> ADP + beta-D-glucose 6-phosphate + H+ | cytosol | - | g.242275.CDS.385 | -
pyruvate dehydrogenase (dihydrolipoamide dehydrogenase) | dihydrolipoamide + NAD+ -> H+ + lipoamide + NADH | cytosol | - | g.242275.CDS.689 | -
Phosphoenolpyruvate Carboxykinase (GTP) | GTP + Oxaloacetate -> CO2 + GDP + Phosphoenolpyruvate | cytosol | - | g.242275.CDS.272 | -
Phosphofructokinase | ATP + D-Tagatose 6-phosphate -> ADP + H+ + D-Tagatose 1,6-biphosphate | cytosol | 2.7.1.11, 2.7.1.144, 2.7.1.56 | (g.242275.CDS.1130 or g.242275.CDS.1687) or g.242275.CDS.880 | -
Phosphoglycerate Mutase | D-Glycerate 2-phosphate <-> 3-Phospho-D-glycerate | cytosol | 5.4.2.1, 5.4.2.11, 5.4.2.12 | g.242275.CDS.2907 | -

Subsystem: Glycolysis/gluconeogenesis